AGORA2 Campylobacter jejuni subsp jejuni 260 94: CoA synthesis
Organism: Campylobacter jejuni subsp jejuni 260 94
11 reactions and 16 genes.

1. acyl-carrier protein synthase (ACPS1), EC 2.7.8.7
   apoprotein + CoA -> acyl carrier protein + H+ + adenosine 3,5-bismonophosphate(4-)  (cytosol)
   Genes: CJJ26094_RS01955

2. 2 dehydropantoate formaldehyde lyase 3 methyl 2 oxobutanoate forming (2DHPL)
   2-Dehydropantoate <-> 3-methyl-2-oxobutanoate + formaldehyde  (cytosol)
   Genes: CJJ26094_RS06355

3. 3-methyl-2-oxobutanoate hydroxymethyltransferase (MOHMT), EC 2.1.2.11
   3-methyl-2-oxobutanoate + H2O + 5,10-Methylenetetrahydrofolate -> 2-Dehydropantoate + 5,6,7,8-Tetrahydrofolate  (cytosol)
   Genes: (CJJ26094_RS05535 or WP_002854572.1) or CJJ26094_RS06355

4. 2 dehydropantoate 2 reductase (DPRr), EC 1.1.1.169
   2-Dehydropantoate + H+ + NADPH <-> NADP+ + (R)-Pantoate  (cytosol)
   Genes: WP_002855220.1 or CJJ26094_RS03595

5. pantothenate synthase (PANTS), EC 6.3.2.1
   beta-alanine + ATP + (R)-Pantoate -> AMP + H+ + (R)-Pantothenate + Diphosphate  (cytosol)
   Genes: WP_002854641.1 or CJJ26094_RS05530

6. Pantothenate Kinase (PNTK), EC 2.7.1.33
   ATP + (R)-Pantothenate -> D-4-Phosphopantothenate + ADP + H+  (cytosol)
   Genes: CJJ26094_RS06005

7. Phosphopantothenate-Cysteine Ligase (PPNCL3), EC 6.3.2.-, 6.3.2.5
   D-4-Phosphopantothenate + ATP + L-cysteine -> N-((R)-4-Phosphopantothenoyl)-L-cysteine + AMP + H+ + Diphosphate  (cytosol)
   Genes: CJJ26094_RS01470

8. Phosphopantothenoylcysteine Decarboxylase (PPCDC), EC 4.1.1.36
   N-((R)-4-Phosphopantothenoyl)-L-cysteine + H+ -> CO2 + Pantetheine 4-phosphate  (cytosol)
   Genes: CJJ26094_RS01470 and CJJ26094_RS01470

9. Phosphopantetheine Adenylyltransferase (Ec 2.7.7.3) (PTPAT)
   ATP + H+ + Pantetheine 4-phosphate -> Dephospho-CoA + Diphosphate  (cytosol)
   Genes: (WP_002852633.1 or CJJ26094_RS01215) or (WP_002855390.1 or CJJ26094_RS02080)

10. Dephospho Coenzyme A Kinase (DPCOAK), EC 2.7.1.24
   ATP + Dephospho-CoA -> ADP + CoA + H+  (cytosol)
   Genes: WP_002855385.1 or CJJ26094_RS02520

11. (R)-4-Phosphopantothenate:L-Cysteine Ligase Ec:6.3.2.5 (r0671)
   D-4-Phosphopantothenate + CTP + L-cysteine -> N-((R)-4-Phosphopantothenoyl)-L-cysteine + CMP + H+ + Diphosphate  (cytosol)
   Genes: CJJ26094_RS01470